# Cardiolipin Biosynthesis CL(18:1(11Z)/16:1(9Z)/18:1(11Z)/22:5(7Z,10Z,13Z,16Z,19Z)) (SMP0028464, PW029341)

Organism: Homo sapiens
Category: Metabolic

## Description
Cardiolipin (CL) is an important component of the inner mitochondrial membrane where it constitutes about 20% of the total lipid composition. It is essential for the optimal function of numerous enzymes that are involved in mitochondrial energy metabolism. (Wikipedia) Cardiolipin biosynthesis occurs mainly in the mitochondria, but there also exists an alternative synthesis route for CDP-diacylglycerol that takes place in the endoplasmic reticulum. This second route may supplement this pathway. All membrane-localized enzymes are coloured dark green in the image. First, dihydroxyacetone phosphate (or glycerone phosphate) from glycolysis is used by the cytosolic enzyme glycerol-3-phosphate dehydrogenase [NAD(+)] to synthesize sn-glycerol 3-phosphate. Second, the mitochondrial outer membrane enzyme glycerol-3-phosphate acyltransferase esterifies an acyl-group to the sn-1 position of sn-glycerol 3-phosphate to form 1-acyl-sn-glycerol 3-phosphate (lysophosphatidic acid or LPA). Third, the enzyme 1-acyl-sn-glycerol-3-phosphate acyltransferase converts LPA into phosphatidic acid (PA or 1,2-diacyl-sn-glycerol 3-phosphate) by esterifying an acyl-group to the sn-2 position of the glycerol backbone. PA is then transferred to the inner mitochondrial membrane to continue cardiolipin synthesis. Fourth, magnesium-dependent phosphatidate cytidylyltransferase catalyzes the conversion of PA into CDP-diacylglycerol. Fifth, CDP-diacylglycerol--glycerol-3-phosphate 3-phosphatidyltransferase synthesizes phosphatidylglycerophosphate (PGP). Sixth, phosphatidylglycerophosphatase and protein-tyrosine phosphatase dephosphorylates PGP to form phosphatidylglycerol (PG). Last, cardiolipin synthase catalyzes the synthesis of cardiolipin by transferring a phosphatidyl group from a second CDP-diacylglycerol to PG. It requires a divalent metal cation cofactor.

## Steps
1. NADH + Dihydroxyacetone phosphate + Hydrogen Ion => NAD + Glycerol 3-phosphate; catalysed by Glycerol-3-phosphate dehydrogenase [NAD(+)], cytoplasmic (GPD1)
2. Glycerol 3-phosphate + cis-Vaccenoyl-CoA => Coenzyme A + LPA(18:1(11Z)/0:0); catalysed by Glycerol-3-phosphate acyltransferase 1, mitochondrial (GPAM)
3. Palmitoleyl-CoA + LPA(18:1(11Z)/0:0) => Coenzyme A + PA(18:1(11Z)/16:1(9Z)); catalysed by 1-acyl-sn-glycerol-3-phosphate acyltransferase epsilon (AGPAT5)
4. Cytidine triphosphate + PA(18:1(11Z)/16:1(9Z)) => CDP-DG(18:1(11Z)/16:1(9Z)) + Pyrophosphate; catalysed by Phosphatidate cytidylyltransferase 2 (CDS2); EC 2.7.7.41
5. CDP-DG(18:1(11Z)/16:1(9Z)) + Glycerol 3-phosphate => Cytidine monophosphate + PGP(18:1(11Z)/16:1(9Z)); catalysed by CDP-diacylglycerol--glycerol-3-phosphate 3-phosphatidyltransferase, mitochondrial (PGS1); EC 2.7.8.5
6. Water + PGP(18:1(11Z)/16:1(9Z)) => PG(18:1(11Z)/16:1(9Z)) + Phosphate; catalysed by Phosphatidylglycerophosphatase and protein-tyrosine phosphatase 1 (PTPMT1)
7. PG(18:1(11Z)/16:1(9Z)) + CDP-DG(18:1(11Z)/22:5(7Z,10Z,13Z,16Z,19Z)) => Cytidine monophosphate + CL(18:1(11Z)/16:1(9Z)/18:1(11Z)/22:5(7Z,10Z,13Z,16Z,19Z)); catalysed by Cardiolipin synthase (CRLS1)

## Linked pathways
Glycolysis via Dihydroxyacetone phosphate

## Proteins
Phosphatidate cytidylyltransferase 2 (CDS2, O95674); Cardiolipin synthase (CRLS1, Q9UJA2); CDP-diacylglycerol--glycerol-3-phosphate 3-phosphatidyltransferase, mitochondrial (PGS1, Q32NB8); Glycerol-3-phosphate acyltransferase 1, mitochondrial (GPAM, Q9HCL2); Glycerol-3-phosphate dehydrogenase [NAD(+)], cytoplasmic (GPD1, P21695); Phosphatidylglycerophosphatase and protein-tyrosine phosphatase 1 (PTPMT1, Q8WUK0); 1-acyl-sn-glycerol-3-phosphate acyltransferase epsilon (AGPAT5, Q9NUQ2)

## Metabolites
CDP-DG(18:1(11Z)/16:1(9Z)); CDP-DG(18:1(11Z)/22:5(7Z,10Z,13Z,16Z,19Z)); CL(18:1(11Z)/16:1(9Z)/18:1(11Z)/22:5(7Z,10Z,13Z,16Z,19Z)); Coenzyme A; Cytidine monophosphate; Cytidine triphosphate; Dihydroxyacetone phosphate; Glycerol 3-phosphate; Hydrogen Ion; LPA(18:1(11Z)/0:0); NAD; NADH; PA(18:1(11Z)/16:1(9Z)); PG(18:1(11Z)/16:1(9Z)); PGP(18:1(11Z)/16:1(9Z)); Palmitoleyl-CoA; Phosphate; Pyrophosphate; Water; cis-Vaccenoyl-CoA

## References
PMID 16678169, PMID 21173190, PMID 22409430, PMID 18238778, PMID 16460752, PMID 24549054, PMID 7772607, PMID 14702039, PMID 17974005